# Metabolic pathways - Methanosarcina barkeri MS (part 3 of 5)
KEGG pathway mby01100
Organism: Methanosarcina barkeri MS (Prokaryotes > Archaea > Methanobacteriota > Methanosarcina)
The steps and any description are KEGG's general ones. This genome's genes are matched to them by orthology.

## Reductive citrate cycle (Arnon-Buchanan cycle) (module M00173, partly present)
(8) Succinyl-CoA <=> 2-Oxoglutarate. 2 Reduced ferredoxin + Succinyl-CoA + CO2 + 2 H+ <=> 2 Oxidized ferredoxin + 2-Oxoglutarate + CoA (R01197, EC 1.2.7.11, 1.2.7.3). Catalysed by 2-oxoglutarate/2-oxoacid ferredoxin oxidoreductase subunit alpha: MSBRM_2215; 2-oxoglutarate/2-oxoacid ferredoxin oxidoreductase subunit beta: MSBRM_2214.
(9) 2-Oxoglutarate <=> Isocitrate. Reaction R00267. No gene is listed for this step.
(10) Isocitrate <=> cis-Aconitate. Reaction R01900 (MSBRM_0333), as in step 2 of module M00010.
(11) cis-Aconitate <=> Citrate. Reaction R01325 (MSBRM_0333), as in step 2 of module M00010.
(12) Citrate <=> (3S)-Citryl-CoA. Reaction R01322. No gene is listed for this step.
(13) (3S)-Citryl-CoA <=> Oxaloacetate + Acetyl-CoA. Reaction R00354. No gene is listed for this step.

## Histidine biosynthesis, PRPP => histidine (module M00026, partly present)
(1) 5-Phospho-alpha-D-ribose 1-diphosphate <=> 1-(5-Phospho-D-ribosyl)-ATP. 1-(5-Phospho-D-ribosyl)-ATP + Diphosphate <=> ATP + 5-Phospho-alpha-D-ribose 1-diphosphate (R01071, EC 2.4.2.17). Catalysed by ATP phosphoribosyltransferase: MSBRM_0241.
(2) 1-(5-Phospho-D-ribosyl)-ATP <=> Phosphoribosyl-AMP. 1-(5-Phospho-D-ribosyl)-ATP + H2O <=> Phosphoribosyl-AMP + Diphosphate (R04035, EC 3.6.1.31). Catalysed by phosphoribosyl-ATP pyrophosphohydrolase: MSBRM_2272.
(3) Phosphoribosyl-AMP <=> 5-(5-Phospho-D-ribosylaminoformimino)-1-(5-phosphoribosyl)-imidazole-4-carboxamide. Phosphoribosyl-AMP + H2O <=> 5-(5-Phospho-D-ribosylaminoformimino)-1-(5-phosphoribosyl)-imidazole-4-carboxamide (R04037, EC 3.5.4.19). Catalysed by phosphoribosyl-AMP cyclohydrolase: MSBRM_0875.
(4) 5-(5-Phospho-D-ribosylaminoformimino)-1-(5-phosphoribosyl)-imidazole-4-carboxamide <=> N-(5'-Phospho-D-1'-ribulosylformimino)-5-amino-1-(5''-phospho-D-ribosyl)-4-imidazolecarboxamide (R04640, EC 5.3.1.16). Catalysed by phosphoribosylformimino-5-aminoimidazole carboxamide ribotide isomerase: MSBRM_0242, MSBRM_3355.
(5) N-(5'-Phospho-D-1'-ribulosylformimino)-5-amino-1-(5''-phospho-D-ribosyl)-4-imidazolecarboxamide <=> D-erythro-1-(Imidazol-4-yl)glycerol 3-phosphate. N-(5'-Phospho-D-1'-ribulosylformimino)-5-amino-1-(5''-phospho-D-ribosyl)-4-imidazolecarboxamide + L-Glutamine <=> D-erythro-1-(Imidazol-4-yl)glycerol 3-phosphate + 1-(5'-Phosphoribosyl)-5-amino-4-imidazolecarboxamide + L-Glutamate (R04558, EC 4.3.2.10). Catalysed by imidazole glycerol-phosphate synthase subunit HisF: MSBRM_0450; imidazole glycerol-phosphate synthase subunit HisH: MSBRM_0861.
(6) D-erythro-1-(Imidazol-4-yl)glycerol 3-phosphate <=> 3-(Imidazol-4-yl)-2-oxopropyl phosphate. D-erythro-1-(Imidazol-4-yl)glycerol 3-phosphate <=> 3-(Imidazol-4-yl)-2-oxopropyl phosphate + H2O (R03457, EC 4.2.1.19). Catalysed by imidazoleglycerol-phosphate dehydratase: MSBRM_0243.
(7) 3-(Imidazol-4-yl)-2-oxopropyl phosphate <=> L-Histidinol phosphate. L-Histidinol phosphate + 2-Oxoglutarate <=> 3-(Imidazol-4-yl)-2-oxopropyl phosphate + L-Glutamate (R03243, EC 2.6.1.9). Catalysed by histidinol-phosphate aminotransferase: MSBRM_0123.
(8) L-Histidinol phosphate <=> L-Histidinol. Reaction R03013. No gene is listed for this step.
(9) L-Histidinol <=> L-Histidinal. L-Histidinol + NAD+ <=> L-Histidinal + NADH + H+ (R03012, EC 1.1.1.23). Catalysed by histidinol dehydrogenase: MSBRM_1262.
(10) L-Histidinal <=> L-Histidine. L-Histidinal + H2O + NAD+ <=> L-Histidine + NADH + H+ (R01163, EC 1.1.1.23). Catalysed by histidinol dehydrogenase: MSBRM_1262.

## Deoxyribonucleotide biosynthesis, ADP/GDP/CDP/UDP => dATP/dGTP/dCTP/dUTP (module M00053, partly present)
(1) ADP <=> dADP. dADP + Thioredoxin disulfide + H2O <=> Thioredoxin + ADP (R02017, EC 1.17.4.1). Catalysed by ribonucleoside-diphosphate reductase alpha chain: MSBRM_0988.
(2) dADP <=> dATP. ATP + dADP <=> ADP + dATP (R01137, EC 2.7.4.6). Catalysed by nucleoside-diphosphate kinase: MSBRM_1138.
(3) New starting compound: GDP <=> dGDP. dGDP + Thioredoxin disulfide + H2O <=> GDP + Thioredoxin (R02019, EC 1.17.4.1). Catalysed by ribonucleoside-diphosphate reductase alpha chain: MSBRM_0988.
(4) dGDP <=> dGTP. ATP + dGDP <=> ADP + dGTP (R01857, EC 2.7.4.6). Catalysed by nucleoside-diphosphate kinase: MSBRM_1138.
(5) New starting compound: CDP <=> dCDP. dCDP + Thioredoxin disulfide + H2O <=> Thioredoxin + CDP (R02024, EC 1.17.4.1). Catalysed by ribonucleoside-diphosphate reductase alpha chain: MSBRM_0988.
(6) dCDP <=> dCTP. ATP + dCDP <=> ADP + dCTP (R02326, EC 2.7.4.6). Catalysed by nucleoside-diphosphate kinase: MSBRM_1138.
(7) New starting compound: UDP <=> dUDP. dUDP + Thioredoxin disulfide + H2O <=> Thioredoxin + UDP (R02018, EC 1.17.4.1). Catalysed by ribonucleoside-diphosphate reductase alpha chain: MSBRM_0988.
(8) dUDP <=> dUTP. ATP + dUDP <=> ADP + dUTP (R02331, EC 2.7.4.6). Catalysed by nucleoside-diphosphate kinase: MSBRM_1138.

## Reductive pentose phosphate cycle (Calvin cycle) (module M00165, partly present)
(1) CO2 + D-Ribulose 1,5-bisphosphate <=> 3-Phospho-D-glycerate. D-Ribulose 1,5-bisphosphate + CO2 + H2O <=> 2 3-Phospho-D-glycerate (R00024, EC 4.1.1.39). Catalysed by ribulose-bisphosphate carboxylase large chain: MSBRM_0092.
(2) 3-Phospho-D-glycerate <=> 3-Phospho-D-glyceroyl phosphate. Reaction R01512 (MSBRM_1923, MSBRM_2512), as in step 7 of module M00001.
(3) 3-Phospho-D-glyceroyl phosphate <=> D-Glyceraldehyde 3-phosphate. Reaction R01061 (MSBRM_1921, MSBRM_2242), as in step 6 of module M00001. Alternatively: Reaction R01063 (MSBRM_1921, MSBRM_2242), as in step 6 of module M00001.
(4) D-Glyceraldehyde 3-phosphate <=> Glycerone phosphate. Reaction R01015 (MSBRM_0068), as in step 5 of module M00001.
(5) D-Glyceraldehyde 3-phosphate + Glycerone phosphate <=> D-Fructose 1,6-bisphosphate. Reaction R01068 (MSBRM_2208, MSBRM_2781, MSBRM_0075, MSBRM_0291), as in step 4 of module M00001.
(6) D-Fructose 1,6-bisphosphate <=> D-Fructose 6-phosphate. D-Fructose 1,6-bisphosphate + H2O <=> D-Fructose 6-phosphate + Orthophosphate (R00762, EC 3.1.3.11). Catalysed by fructose-1,6-bisphosphatase II: MSBRM_2542.
(7) D-Fructose 6-phosphate + D-Glyceraldehyde 3-phosphate <=> D-Erythrose 4-phosphate + D-Xylulose 5-phosphate. Reaction R01067. No gene is listed for this step.
(8) D-Erythrose 4-phosphate + Glycerone phosphate <=> Sedoheptulose 1,7-bisphosphate. Reaction R01829. No gene is listed for this step.
(9) From the product of step 7: D-Erythrose 4-phosphate + D-Fructose 6-phosphate <=> Sedoheptulose 7-phosphate + D-Glyceraldehyde 3-phosphate. Reaction R08575. No gene is listed for this step.
(10) From the product of step 8: Sedoheptulose 1,7-bisphosphate <=> Sedoheptulose 7-phosphate. Reaction R01845. No gene is listed for this step.
(11) Sedoheptulose 7-phosphate + D-Glyceraldehyde 3-phosphate <=> D-Ribose 5-phosphate + D-Xylulose 5-phosphate. Reaction R01641. No gene is listed for this step.
(12) D-Ribose 5-phosphate <=> D-Ribulose 5-phosphate. Reaction R01056 (MSBRM_2163), as in step 3 of module M00580.
(13) From the product of step 11: D-Xylulose 5-phosphate <=> D-Ribulose 5-phosphate. Reaction R01529. No gene is listed for this step.
(14) D-Ribulose 5-phosphate <=> D-Ribulose 1,5-bisphosphate. Reaction R01523. No gene is listed for this step.

## Lysine biosynthesis, DAP aminotransferase pathway, aspartate => lysine (module M00527, partly present)
(1) L-Aspartate <=> 4-Phospho-L-aspartate. ATP + L-Aspartate <=> ADP + 4-Phospho-L-aspartate (R00480, EC 2.7.2.4). Catalysed by aspartate kinase: MSBRM_0135.
(2) 4-Phospho-L-aspartate <=> L-Aspartate 4-semialdehyde. L-Aspartate 4-semialdehyde + Orthophosphate + NADP+ <=> 4-Phospho-L-aspartate + NADPH + H+ (R02291, EC 1.2.1.11). Catalysed by aspartate-semialdehyde dehydrogenase: MSBRM_0283.
(3) L-Aspartate 4-semialdehyde <=> (2S,4S)-4-Hydroxy-2,3,4,5-tetrahydrodipicolinate. L-Aspartate 4-semialdehyde + Pyruvate <=> (2S,4S)-4-Hydroxy-2,3,4,5-tetrahydrodipicolinate + H2O (R10147, EC 4.3.3.7). Catalysed by 4-hydroxy-tetrahydrodipicolinate synthase: MSBRM_3405.
(4) (2S,4S)-4-Hydroxy-2,3,4,5-tetrahydrodipicolinate <=> 2,3,4,5-Tetrahydrodipicolinate. 2,3,4,5-Tetrahydrodipicolinate + NAD+ + H2O <=> (2S,4S)-4-Hydroxy-2,3,4,5-tetrahydrodipicolinate + NADH + H+ (R04198, EC 1.17.1.8). Catalysed by 4-hydroxy-tetrahydrodipicolinate reductase: MSBRM_3404. Alternatively: 2,3,4,5-Tetrahydrodipicolinate + NADP+ + H2O <=> (2S,4S)-4-Hydroxy-2,3,4,5-tetrahydrodipicolinate + NADPH + H+ (R04199, EC 1.17.1.8). Catalysed by 4-hydroxy-tetrahydrodipicolinate reductase: MSBRM_3404.
(5) 2,3,4,5-Tetrahydrodipicolinate <=> LL-2,6-Diaminoheptanedioate. LL-2,6-Diaminoheptanedioate + 2-Oxoglutarate <=> 2,3,4,5-Tetrahydrodipicolinate + L-Glutamate + H2O (R07613, EC 2.6.1.83). Catalysed by LL-diaminopimelate aminotransferase: MSBRM_1289.
(6) LL-2,6-Diaminoheptanedioate <=> meso-2,6-Diaminoheptanedioate. Reaction R02735. No gene is listed for this step.
(7) meso-2,6-Diaminoheptanedioate <=> L-Lysine. meso-2,6-Diaminoheptanedioate <=> L-Lysine + CO2 (R00451, EC 4.1.1.20). Catalysed by diaminopimelate decarboxylase: MSBRM_2915.

## Siroheme biosynthesis, glutamyl-tRNA => siroheme (module M00846, partly present)
(1) L-Glutamyl-tRNA(Glu) <=> (S)-4-Amino-5-oxopentanoate. L-Glutamyl-tRNA(Glu) + NADPH + H+ <=> (S)-4-Amino-5-oxopentanoate + tRNA(Glu) + NADP+ (R04109, EC 1.2.1.70). Catalysed by glutamyl-tRNA reductase: MSBRM_0431.
(2) (S)-4-Amino-5-oxopentanoate <=> 5-Aminolevulinate. 5-Aminolevulinate <=> (S)-4-Amino-5-oxopentanoate (R02272, EC 5.4.3.8). Catalysed by glutamate-1-semialdehyde 2,1-aminomutase: MSBRM_0429.
(3) 5-Aminolevulinate <=> Porphobilinogen. 2 5-Aminolevulinate <=> Porphobilinogen + 2 H2O (R00036, EC 4.2.1.24). Catalysed by porphobilinogen synthase: MSBRM_0430.
(4) Porphobilinogen <=> Hydroxymethylbilane. 4 Porphobilinogen + H2O <=> Hydroxymethylbilane + 4 Ammonia (R00084, EC 2.5.1.61). Catalysed by hydroxymethylbilane synthase: MSBRM_0428.
(5) Hydroxymethylbilane <=> Uroporphyrinogen III. Hydroxymethylbilane <=> Uroporphyrinogen III + H2O (R03165, EC 4.2.1.75). Catalysed by uroporphyrinogen-III synthase: MSBRM_0678.
(6) Uroporphyrinogen III <=> Precorrin 2. Reaction R03194 (MSBRM_0677), as in step 1 of module M00924.
(7) Precorrin 2 <=> Sirohydrochlorin. Reaction R03947 (MSBRM_0432), as in step 2 of module M00924.
(8) Sirohydrochlorin <=> Siroheme. Reaction R02864. No gene is listed for this step.

## Cobalamin biosynthesis, aerobic, uroporphyrinogen III => precorrin 2 => cobyrinate a,c-diamide (module M00925, partly present)
(1) Uroporphyrinogen III <=> Precorrin 2. Reaction R03194 (MSBRM_0677), as in step 1 of module M00924.
(2) Precorrin 2 <=> Precorrin 3A. S-Adenosyl-L-methionine + Precorrin 2 <=> S-Adenosyl-L-homocysteine + Precorrin 3A + H+ (R03948, EC 2.1.1.130). Catalysed by precorrin-2/cobalt-factor-2 C20-methyltransferase: MSBRM_3188.
(3) Precorrin 3A <=> Precorrin 3B. Reaction R05217. No gene is listed for this step.
(4) Precorrin 3B <=> Precorrin 4. S-Adenosyl-L-methionine + Precorrin 3B <=> S-Adenosyl-L-homocysteine + Precorrin 4 (R05180, EC 2.1.1.131). Catalysed by precorrin-3B C17-methyltransferase / cobalt-factor III methyltransferase: MSBRM_3192.
(5) Precorrin 4 <=> Precorrin 5. S-Adenosyl-L-methionine + Precorrin 4 <=> S-Adenosyl-L-homocysteine + Precorrin 5 (R05181, EC 2.1.1.133). Catalysed by precorrin-4/cobalt-precorrin-4 C11-methyltransferase: MSBRM_3189.
(6) Precorrin 5 <=> Precorrin 6X. Reaction R05219. No gene is listed for this step.
(7) Precorrin 6X <=> Precorrin 6Y. Reaction R05150. No gene is listed for this step.
(8) Precorrin 6Y <=> Precorrin 8X. Reaction R05149. No gene is listed for this step.
(9) Precorrin 8X <=> Hydrogenobyrinate (R05177, EC 5.4.99.61). Catalysed by precorrin-8X/cobalt-precorrin-8 methylmutase: MSBRM_3193.
(10) Hydrogenobyrinate <=> Hydrogenobyrinate a,c diamide. Hydrogenobyrinate + 2 L-Glutamine + 2 ATP + 2 H2O <=> Hydrogenobyrinate a,c diamide + 2 Orthophosphate + 2 L-Glutamate + 2 ADP (R05224, EC 6.3.5.9). Catalysed by cobyrinic acid a,c-diamide synthase: MSBRM_1087, MSBRM_3381.
(11) Hydrogenobyrinate a,c diamide <=> Cob(II)yrinate a,c diamide. Hydrogenobyrinate a,c diamide + Cobalt ion + ATP + H2O <=> Cob(II)yrinate a,c diamide + Orthophosphate + ADP + H+ (R05227, EC 6.6.1.2). Catalysed by cobaltochelatase CobN: MSBRM_0655, MSBRM_1640.

## UDP-MurNAc biosynthesis, Fru-6P => UDP-MurNAc (module M00995, partly present)
(1) D-Fructose 6-phosphate <=> D-Glucosamine 6-phosphate. Reaction R00768 (MSBRM_2481), as in step 1 of module M00909.
(2) D-Glucosamine 6-phosphate <=> alpha-D-Glucosamine 1-phosphate. Reaction R02060 (MSBRM_2482), as in step 2 of module M00909.
(3) alpha-D-Glucosamine 1-phosphate <=> N-Acetyl-alpha-D-glucosamine 1-phosphate. Reaction R05332 (MSBRM_2483), as in step 3 of module M00909.
(4) N-Acetyl-alpha-D-glucosamine 1-phosphate <=> UDP-N-acetyl-alpha-D-glucosamine. Reaction R00416 (MSBRM_2483), as in step 4 of module M00909.
(5) UDP-N-acetyl-alpha-D-glucosamine <=> UDP-N-acetyl-3-(1-carboxyvinyl)-D-glucosamine. Phosphoenolpyruvate + UDP-N-acetyl-alpha-D-glucosamine <=> UDP-N-acetyl-3-(1-carboxyvinyl)-D-glucosamine + Orthophosphate (R00660, EC 2.5.1.7). Catalysed by UDP-N-acetylglucosamine 1-carboxyvinyltransferase: MSBRM_0767.
(6) UDP-N-acetyl-3-(1-carboxyvinyl)-D-glucosamine <=> UDP-N-acetylmuramate. UDP-N-acetylmuramate + NAD+ <=> UDP-N-acetyl-3-(1-carboxyvinyl)-D-glucosamine + NADH + H+ (R03191, EC 1.3.1.98). Catalysed by UDP-N-acetylmuramate dehydrogenase: MSBRM_0768. Alternatively: UDP-N-acetylmuramate + NADP+ <=> UDP-N-acetyl-3-(1-carboxyvinyl)-D-glucosamine + NADPH + H+ (R03192, EC 1.3.1.98). Catalysed by UDP-N-acetylmuramate dehydrogenase: MSBRM_0768.

## NAD biosynthesis, aspartate => quinolinate => NAD (module M00115, partly present)
(1) L-Aspartate <=> Iminoaspartate. L-Aspartate + NAD+ <=> Iminoaspartate + NADH + H+ (R07410, EC 1.4.1.21). Catalysed by aspartate dehydrogenase: MSBRM_0820. Alternatively: L-Aspartate + NADP+ <=> Iminoaspartate + NADPH + H+ (R07407, EC 1.4.1.21). Catalysed by aspartate dehydrogenase: MSBRM_0820.
(2) Iminoaspartate <=> Quinolinate. Quinolinate + 2 H2O + Orthophosphate <=> Iminoaspartate + Glycerone phosphate (R04292, EC 2.5.1.72). Catalysed by quinolinate synthase: MSBRM_0819, MSBRM_1256.
(3) Quinolinate <=> Nicotinate D-ribonucleotide. Nicotinate D-ribonucleotide + Diphosphate + CO2 <=> Quinolinate + 5-Phospho-alpha-D-ribose 1-diphosphate (R03348, EC 2.4.2.19). Catalysed by nicotinate-nucleotide pyrophosphorylase (carboxylating): MSBRM_0248, MSBRM_0821.
(4) Nicotinate D-ribonucleotide <=> Deamino-NAD+. ATP + Nicotinate D-ribonucleotide <=> Diphosphate + Deamino-NAD+ (R03005, EC 2.7.7.1). Catalysed by nicotinamide-nucleotide adenylyltransferase: MSBRM_2696.
(5) Deamino-NAD+ <=> NAD+. ATP + Deamino-NAD+ + Ammonia <=> AMP + Diphosphate + NAD+ (R00189, EC 6.3.1.5). Catalysed by NAD+ synthase: MSBRM_1010, MSBRM_2686.

## Methionine biosynthesis, aspartate => homoserine => methionine (module M00017, partly present)
(1) L-Aspartate <=> 4-Phospho-L-aspartate. Reaction R00480 (MSBRM_0135), as in step 1 of module M00527.
(2) 4-Phospho-L-aspartate <=> L-Aspartate 4-semialdehyde. Reaction R02291 (MSBRM_0283), as in step 2 of module M00527.
(3) L-Aspartate 4-semialdehyde <=> L-Homoserine. L-Homoserine + NAD+ <=> L-Aspartate 4-semialdehyde + NADH + H+ (R01773, EC 1.1.1.3). Catalysed by homoserine dehydrogenase: MSBRM_1020. Alternatively: L-Homoserine + NADP+ <=> L-Aspartate 4-semialdehyde + NADPH + H+ (R01775, EC 1.1.1.3). Catalysed by homoserine dehydrogenase: MSBRM_1020.
(4) L-Homoserine <=> O-Succinyl-L-homoserine. Succinyl-CoA + L-Homoserine <=> CoA + O-Succinyl-L-homoserine (R01777, EC 2.3.1.46). Catalysed by homoserine O-acetyltransferase/O-succinyltransferase: MSBRM_1258.
(5) O-Succinyl-L-homoserine <=> L-Cystathionine. Reaction R03260. No gene is listed for this step.
(6) From the product of step 3: L-Homoserine <=> O-Phospho-L-homoserine. Reaction R01771. No gene is listed for this step.
(7) O-Phospho-L-homoserine <=> L-Cystathionine. Reaction R13363. No gene is listed for this step.
(8) L-Cystathionine <=> L-Homocysteine. Reaction R01286. No gene is listed for this step.
(9) L-Homocysteine <=> L-Methionine. 5-Methyltetrahydropteroyltri-L-glutamate + L-Homocysteine <=> Tetrahydropteroyltri-L-glutamate + L-Methionine (R04405, EC 2.1.1.14). Catalysed by 5-methyltetrahydropteroyltriglutamate--homocysteine methyltransferase: MSBRM_3479, MSBRM_3480.

## Cobalamin biosynthesis, cobyrinate a,c-diamide => cobalamin (module M00122, partly present)
(1) Cob(II)yrinate a,c diamide <=> Adenosyl cobyrinate a,c diamide. 2 ATP + 2 Cob(II)yrinate a,c diamide + [Reduced NADPH---hemoprotein reductase] <=> 2 Triphosphate + 2 Adenosyl cobyrinate a,c diamide + [Oxidized NADPH---hemoprotein reductase] (R12184, EC 2.5.1.17). Catalysed by cob(I)alamin adenosyltransferase: MSBRM_0199.
(2) Adenosyl cobyrinate a,c diamide <=> Adenosyl cobyrinate hexaamide. Adenosyl cobyrinate a,c diamide + 4 L-Glutamine + 4 ATP + 4 H2O <=> Adenosyl cobyrinate hexaamide + 4 L-Glutamate + 4 Orthophosphate + 4 ADP (R05225, EC 6.3.5.10). Catalysed by adenosylcobyric acid synthase: MSBRM_2285.
(3) Adenosyl cobyrinate hexaamide <=> Adenosyl cobinamide. ATP + Adenosyl cobyrinate hexaamide + (R)-1-Aminopropan-2-ol <=> ADP + Orthophosphate + Adenosyl cobinamide (R07302, EC 6.3.1.10). Catalysed by adenosylcobinamide-phosphate synthase: MSBRM_0841.
(4) Adenosyl cobinamide <=> Adenosyl cobinamide phosphate. Reaction R05221 or R06558. No gene is listed for this step.
* Alternative to steps 3-4: Adenosyl cobyrinate hexaamide <=> Adenosyl cobinamide phosphate. Adenosyl cobyrinate hexaamide + D-1-Aminopropan-2-ol O-phosphate + ATP <=> Adenosyl cobinamide phosphate + ADP + Orthophosphate (R06529, EC 6.3.1.10). Catalysed by adenosylcobinamide-phosphate synthase: MSBRM_0841.
(5) Adenosyl cobinamide phosphate <=> Adenosine-GDP-cobinamide. Adenosyl cobinamide phosphate + GTP <=> Adenosine-GDP-cobinamide + Diphosphate (R05222, EC 2.7.7.62). Catalysed by adenosylcobinamide-phosphate guanylyltransferase: MSBRM_0844.
(6) New starting compound: Dimethylbenzimidazole <=> N1-(5-Phospho-alpha-D-ribosyl)-5,6-dimethylbenzimidazole. Reaction R04148. No gene is listed for this step.
(7) N1-(5-Phospho-alpha-D-ribosyl)-5,6-dimethylbenzimidazole <=> alpha-Ribazole. Reaction R04594. No gene is listed for this step.
(8) Adenosine-GDP-cobinamide + alpha-Ribazole <=> Cobamide coenzyme. Cobamide coenzyme + GMP <=> Adenosine-GDP-cobinamide + alpha-Ribazole (R05223, EC 2.7.8.26). Catalysed by adenosylcobinamide-GDP ribazoletransferase: MSBRM_0843.

## Pyrimidine deoxyribonucleotide biosynthesis, UDP => dTTP (module M00938, partly present)
(1) UDP <=> dUDP. Reaction R02018 (MSBRM_0988), as in step 7 of module M00053.
(2) dUDP <=> dUTP. Reaction R02331 (MSBRM_1138), as in step 8 of module M00053.
(3) dUTP <=> dUMP. dUTP + H2O <=> dUMP + Diphosphate (R02100, EC 3.6.1.23). Catalysed by dUTP diphosphatase: MSBRM_0294.
(4) dUMP <=> dTMP. dUMP + 5,10-Methylenetetrahydrofolate <=> Dihydrofolate + dTMP (R02101, EC 2.1.1.45). Catalysed by thymidylate synthase: MSBRM_0104.
(5) dTMP <=> dTDP. ATP + dTMP <=> ADP + dTDP (R02094, EC 2.7.4.9). Catalysed by dTMP kinase: MSBRM_3353.
(6) dTDP <=> dTTP. ATP + dTDP <=> ADP + dTTP (R02093, EC 2.7.4.6). Catalysed by nucleoside-diphosphate kinase: MSBRM_1138.

## Coenzyme A biosynthesis, archaea, 2-oxoisovalerate => 4-phosphopantoate => CoA (module M00914, partly present)
(1) 3-Methyl-2-oxobutanoic acid <=> 2-Dehydropantoate. Reaction R01226. No gene is listed for this step.
(2) 2-Dehydropantoate <=> (R)-Pantoate. Reaction R02472. No gene is listed for this step.
(3) (R)-Pantoate <=> (R)-4-Phosphopantoate. ATP + (R)-Pantoate <=> ADP + (R)-4-Phosphopantoate (R09378, EC 2.7.1.169). Catalysed by pantoate kinase: MSBRM_1908.
(4) (R)-4-Phosphopantoate <=> D-4'-Phosphopantothenate. ATP + (R)-4-Phosphopantoate + beta-Alanine <=> AMP + Diphosphate + D-4'-Phosphopantothenate (R09379, EC 6.3.2.36). Catalysed by 4-phosphopantoate---beta-alanine ligase: MSBRM_1907.
(5) D-4'-Phosphopantothenate <=> (R)-4'-Phosphopantothenoyl-L-cysteine. CTP + D-4'-Phosphopantothenate + L-Cysteine <=> CMP + Diphosphate + (R)-4'-Phosphopantothenoyl-L-cysteine (R04231, EC 6.3.2.5). Catalysed by phosphopantothenoylcysteine decarboxylase / phosphopantothenate---cysteine ligase: MSBRM_1909.
(6) (R)-4'-Phosphopantothenoyl-L-cysteine <=> Pantetheine 4'-phosphate. (R)-4'-Phosphopantothenoyl-L-cysteine <=> Pantetheine 4'-phosphate + CO2 (R03269, EC 4.1.1.36). Catalysed by phosphopantothenoylcysteine decarboxylase / phosphopantothenate---cysteine ligase: MSBRM_1909.
(7) Pantetheine 4'-phosphate <=> Dephospho-CoA. ATP + Pantetheine 4'-phosphate <=> Diphosphate + Dephospho-CoA (R03035, EC 2.7.7.3). Catalysed by pantetheine-phosphate adenylyltransferase: MSBRM_1965.
(8) Dephospho-CoA <=> CoA. GTP + Dephospho-CoA <=> GDP + CoA (R12608, EC 2.7.1.237). Catalysed by GTP-dependent dephospho-CoA kinase: MSBRM_2670.

## Shikimate pathway, phosphoenolpyruvate + erythrose-4P => chorismate (module M00022, partly present)
(1) Phosphoenolpyruvate + D-Erythrose 4-phosphate <=> 2-Dehydro-3-deoxy-D-arabino-heptonate 7-phosphate. Reaction R01826. No gene is listed for this step.
(2) 2-Dehydro-3-deoxy-D-arabino-heptonate 7-phosphate <=> 3-Dehydroquinate. Reaction R03083. No gene is listed for this step.
(3) 3-Dehydroquinate <=> 3-Dehydroshikimate. 3-Dehydroquinate <=> 3-Dehydroshikimate + H2O (R03084, EC 4.2.1.10). Catalysed by 3-dehydroquinate dehydratase I: MSBRM_0073.
(4) 3-Dehydroshikimate <=> Shikimate. Shikimate + NADP+ <=> 3-Dehydroshikimate + NADPH + H+ (R02413, EC 1.1.1.25). Catalysed by shikimate dehydrogenase: MSBRM_0072.
(5) Shikimate <=> Shikimate 3-phosphate. ATP + Shikimate <=> ADP + Shikimate 3-phosphate (R02412, EC 2.7.1.71). Catalysed by shikimate kinase: MSBRM_1113, MSBRM_2291.
(6) Shikimate 3-phosphate <=> 5-O-(1-Carboxyvinyl)-3-phosphoshikimate. Phosphoenolpyruvate + Shikimate 3-phosphate <=> Orthophosphate + 5-O-(1-Carboxyvinyl)-3-phosphoshikimate (R03460, EC 2.5.1.19). Catalysed by 3-phosphoshikimate 1-carboxyvinyltransferase: MSBRM_0103.
(7) 5-O-(1-Carboxyvinyl)-3-phosphoshikimate <=> Chorismate. 5-O-(1-Carboxyvinyl)-3-phosphoshikimate <=> Chorismate + Orthophosphate (R01714, EC 4.2.3.5). Catalysed by chorismate synthase: MSBRM_0440.

## Riboflavin biosynthesis, fungi, GTP => riboflavin/FMN/FAD (module M00911, partly present)
(1) GTP <=> 2,5-Diamino-6-(5-phospho-D-ribosylamino)pyrimidin-4(3H)-one. Reaction R00425. No gene is listed for this step.
(2) 2,5-Diamino-6-(5-phospho-D-ribosylamino)pyrimidin-4(3H)-one => 2,5-Diamino-6-(5-phospho-D-ribitylamino)pyrimidin-4(3H)-one. 2,5-Diamino-6-(5-phospho-D-ribosylamino)pyrimidin-4(3H)-one + NADH + H+ <=> 2,5-Diamino-6-(5-phospho-D-ribitylamino)pyrimidin-4(3H)-one + NAD+ (R09375, EC 1.1.1.302). Catalysed by 2,5-diamino-6-(ribosylamino)-4(3H)-pyrimidinone 5'-phosphate reductase: MSBRM_3060, MSBRM_3306. Alternatively: 2,5-Diamino-6-(5-phospho-D-ribosylamino)pyrimidin-4(3H)-one + NADPH + H+ <=> 2,5-Diamino-6-(5-phospho-D-ribitylamino)pyrimidin-4(3H)-one + NADP+ (R09376, EC 1.1.1.302). Catalysed by 2,5-diamino-6-(ribosylamino)-4(3H)-pyrimidinone 5'-phosphate reductase: MSBRM_3060, MSBRM_3306.
(3) 2,5-Diamino-6-(5-phospho-D-ribitylamino)pyrimidin-4(3H)-one <=> 5-Amino-6-(5'-phospho-D-ribitylamino)uracil. Reaction R09377. No gene is listed for this step.
(4) 5-Amino-6-(5'-phospho-D-ribitylamino)uracil <=> 5-Amino-6-(1-D-ribitylamino)uracil. Reaction R07280. No gene is listed for this step.
(5) New starting compound: D-Ribulose 5-phosphate <=> L-3,4-Dihydroxybutan-2-one 4-phosphate. D-Ribulose 5-phosphate <=> L-3,4-Dihydroxybutan-2-one 4-phosphate + Formate (R07281, EC 4.1.99.12). Catalysed by 3,4-dihydroxy 2-butanone 4-phosphate synthase: MSBRM_0442.
(6) 5-Amino-6-(1-D-ribitylamino)uracil + L-3,4-Dihydroxybutan-2-one 4-phosphate <=> 6,7-Dimethyl-8-(D-ribityl)lumazine. 5-Amino-6-(1-D-ribitylamino)uracil + L-3,4-Dihydroxybutan-2-one 4-phosphate <=> 6,7-Dimethyl-8-(D-ribityl)lumazine + 2 H2O + Orthophosphate (R04457, EC 2.5.1.78). Catalysed by 6,7-dimethyl-8-ribityllumazine synthase: MSBRM_2426.
(7) 6,7-Dimethyl-8-(D-ribityl)lumazine <=> Riboflavin. 2 6,7-Dimethyl-8-(D-ribityl)lumazine <=> Riboflavin + 5-Amino-6-(1-D-ribitylamino)uracil (R00066, EC 2.5.1.9). Catalysed by riboflavin synthase: MSBRM_2427.
(8) Riboflavin <=> FMN. Reaction R00549. No gene is listed for this step.
(9) FMN <=> FAD. ATP + FMN <=> Diphosphate + FAD (R00161, EC 2.7.7.2). Catalysed by FAD synthetase: MSBRM_2424.

## Phenylalanine biosynthesis, chorismate => phenylpyruvate => phenylalanine (module M00024, partly present)
(1) Chorismate <=> Prephenate (R01715, EC 5.4.99.5). Catalysed by chorismate mutase: MSBRM_1114.
(2) Prephenate <=> Phenylpyruvate. Prephenate <=> Phenylpyruvate + H2O + CO2 (R01373, EC 4.2.1.51). Catalysed by prephenate dehydratase: MSBRM_0734.
(3) Phenylpyruvate <=> L-Phenylalanine. L-Phenylalanine + 2-Oxoglutarate <=> Phenylpyruvate + L-Glutamate (R00694, EC 2.6.1.1, 2.6.1.9). Catalysed by aspartate aminotransferase: MSBRM_1107, MSBRM_2425; histidinol-phosphate aminotransferase: MSBRM_0123.

## Tyrosine biosynthesis, chorismate => HPP => tyrosine (module M00025, partly present)
(1) Chorismate <=> Prephenate. Reaction R01715 (MSBRM_1114), as in step 1 of module M00024.
(2) Prephenate <=> 3-(4-Hydroxyphenyl)pyruvate. Prephenate + NAD+ <=> 3-(4-Hydroxyphenyl)pyruvate + CO2 + NADH + H+ (R01728, EC 1.3.1.12). Catalysed by prephenate dehydrogenase: MSBRM_0071.
(3) 3-(4-Hydroxyphenyl)pyruvate <=> L-Tyrosine. L-Tyrosine + 2-Oxoglutarate <=> 3-(4-Hydroxyphenyl)pyruvate + L-Glutamate (R00734, EC 2.6.1.1, 2.6.1.9). Catalysed by aspartate aminotransferase: MSBRM_1107, MSBRM_2425; histidinol-phosphate aminotransferase: MSBRM_0123.

## Guanine ribonucleotide biosynthesis, IMP => GDP,GTP (module M00050, partly present)
(1) IMP <=> Xanthosine 5'-phosphate. Reaction R01130. No gene is listed for this step.
(2) Xanthosine 5'-phosphate <=> GMP. ATP + Xanthosine 5'-phosphate + Ammonia <=> AMP + Diphosphate + GMP (R01230, EC 6.3.5.2). Catalysed by GMP synthase (glutamine-hydrolysing): MSBRM_0076, MSBRM_3390. Alternatively: ATP + Xanthosine 5'-phosphate + L-Glutamine + H2O <=> AMP + Diphosphate + GMP + L-Glutamate (R01231, EC 6.3.5.2). Catalysed by GMP synthase (glutamine-hydrolysing): MSBRM_0076, MSBRM_3390.
(3) GMP <=> GDP. Reaction R00332. No gene is listed for this step.
(4) GDP <=> GTP. ATP + GDP <=> ADP + GTP (R00330, EC 2.7.4.6). Catalysed by nucleoside-diphosphate kinase: MSBRM_1138.

## C1-unit interconversion, prokaryotes (module M00140, partly present)
(1) Tetrahydrofolate <=> 5,10-Methylenetetrahydrofolate. 5,10-Methylenetetrahydrofolate + Glycine + H2O <=> Tetrahydrofolate + L-Serine (R00945, EC 2.1.2.1). Catalysed by glycine hydroxymethyltransferase: MSBRM_1006.
(2) 5,10-Methylenetetrahydrofolate <=> 5,10-Methenyltetrahydrofolate. 5,10-Methylenetetrahydrofolate + NADP+ <=> 5,10-Methenyltetrahydrofolate + NADPH (R01220, EC 1.5.1.5). Catalysed by methylenetetrahydrofolate dehydrogenase (NADP+) / methenyltetrahydrofolate cyclohydrolase: MSBRM_1005.
(3) 5,10-Methenyltetrahydrofolate <=> 10-Formyltetrahydrofolate. 5,10-Methenyltetrahydrofolate + H2O <=> 10-Formyltetrahydrofolate + H+ (R01655, EC 3.5.4.9). Catalysed by methylenetetrahydrofolate dehydrogenase (NADP+) / methenyltetrahydrofolate cyclohydrolase: MSBRM_1005.
(4) 10-Formyltetrahydrofolate <=> Tetrahydrofolate. Reaction R00943. No gene is listed for this step.

## UDP-GalNAc biosynthesis, Fru-6P => UDP-GalNAc (module M01002, partly present)
(1) D-Fructose 6-phosphate <=> D-Glucosamine 6-phosphate. Reaction R00768 (MSBRM_2481), as in step 1 of module M00909.
(2) D-Glucosamine 6-phosphate <=> D-Galactosamine 6-phosphate. Reaction R12220. No gene is listed for this step.
(3) D-Galactosamine 6-phosphate <=> alpha-D-Galactosamine 1-phosphate. Reaction R12221. No gene is listed for this step.
(4) alpha-D-Galactosamine 1-phosphate <=> N-Acetyl-alpha-D-galactosamine 1-phosphate. Acetyl-CoA + alpha-D-Galactosamine 1-phosphate <=> CoA + N-Acetyl-alpha-D-galactosamine 1-phosphate (R12242, EC 2.3.1.276). Catalysed by UDP-N-acetylglucosamine diphosphorylase / glucose-1-phosphate thymidylyltransferase / UDP-N-acetylgalactosamine diphosphorylase / glucosamine-1-phosphate N-acetyltransferase / galactosamine-1-phosphate N-acetyltransferase: MSBRM_2483.
(5) N-Acetyl-alpha-D-galactosamine 1-phosphate <=> UDP-N-acetyl-D-galactosamine. UTP + N-Acetyl-alpha-D-galactosamine 1-phosphate <=> Diphosphate + UDP-N-acetyl-D-galactosamine (R10183, EC 2.7.7.83). Catalysed by UDP-N-acetylglucosamine diphosphorylase / glucose-1-phosphate thymidylyltransferase / UDP-N-acetylgalactosamine diphosphorylase / glucosamine-1-phosphate N-acetyltransferase / galactosamine-1-phosphate N-acetyltransferase: MSBRM_2483.

## Polyamine biosynthesis, arginine => agmatine => putrescine => spermidine (module M00133, partly present)
(1) L-Arginine <=> Agmatine. L-Arginine <=> Agmatine + CO2 (R00566, EC 4.1.1.19). Catalysed by arginine decarboxylase: MSBRM_1995, MSBRM_2462.
(2) Agmatine <=> Putrescine. Agmatine + H2O <=> Putrescine + Urea (R01157, EC 3.5.3.11). Catalysed by agmatinase: MSBRM_3268.
(3) New starting compound: S-Adenosyl-L-methionine <=> S-Adenosylmethioninamine. Reaction R00178. No gene is listed for this step.
(4) S-Adenosylmethioninamine + Putrescine <=> Spermidine. Reaction R01920. No gene is listed for this step.

## UDP-Glc biosynthesis, Glc => UDP-Glc (module M00549, partly present)
(1) alpha-D-Glucose <=> alpha-D-Glucose 6-phosphate. Reaction R01786 or R02189. No gene is listed for this step.
(2) alpha-D-Glucose 6-phosphate <=> D-Glucose 1-phosphate. D-Glucose 1-phosphate <=> alpha-D-Glucose 6-phosphate (R00959, EC 5.4.2.2). Catalysed by phosphomannomutase / phosphoglucomutase: MSBRM_0324, MSBRM_2207.
(3) D-Glucose 1-phosphate <=> UDP-glucose. UTP + D-Glucose 1-phosphate <=> Diphosphate + UDP-glucose (R00289, EC 2.7.7.9). Catalysed by UTP--glucose-1-phosphate uridylyltransferase: MSBRM_1436, MSBRM_3375.

## Galactose degradation, Leloir pathway, galactose => alpha-D-glucose-1P (module M00632, partly present)
(1) D-Galactose <=> alpha-D-Galactose. Reaction R10619. No gene is listed for this step.
(2) alpha-D-Galactose <=> alpha-D-Galactose 1-phosphate. Reaction R01092. No gene is listed for this step.
(3) alpha-D-Galactose 1-phosphate + UDP-glucose <=> UDP-alpha-D-galactose + D-Glucose 1-phosphate. UDP-glucose + alpha-D-Galactose 1-phosphate <=> D-Glucose 1-phosphate + UDP-alpha-D-galactose (R00955, EC 2.7.7.12). Catalysed by UDPglucose--hexose-1-phosphate uridylyltransferase: MSBRM_2657.
(4) UDP-alpha-D-galactose <=> UDP-glucose. UDP-glucose <=> UDP-alpha-D-galactose (R00291, EC 5.1.3.2). Catalysed by UDP-glucose 4-epimerase: MSBRM_3376.
